One subsystem of AGORA2 Clostridium clostridioforme 90A7, a genome-scale metabolic model of Clostridium clostridioforme 90A7, version 2.01: 12 reactions and 37 genes.

- 2 ATP + L-glutamine + H2O + Bicarbonate -> 2 ADP + Carbamoyl phosphate + L-glutamate + 2 H+ + phosphate in the cytosol. Carbamoyl-Phosphate Synthase (Glutamine-Hydrolysing) (EC 6.3.5.5), encoded by HMPREF1082_RS05220 and (HMPREF1082_RS02095 or HMPREF1082_RS05225). Rhea 18636; KEGG R00575; MetaNetX MNXR96485.
- L-aspartate + Carbamoyl phosphate -> N-Carbamoyl-L-aspartate + H+ + phosphate in the cytosol. aspartate carbamoyltransferase (EC 2.1.3.2), encoded by (HMPREF1082_RS22885 or WP_002564514.1) or HMPREF1082_RS22890 or (HMPREF1082_RS14465 or WP_002590881.1). Rhea 20016; KEGG R01397; MetaNetX MNXR96080.
- (S)-dihydroorotate + H2O <-> N-Carbamoyl-L-aspartate + H+ in the cytosol. Dihydroorotase (EC 3.5.2.3), encoded by HMPREF1082_RS26580. Rhea 24299; KEGG R01993; MetaNetX MNXR97428.
- ATP + L-glutamine + H2O + UTP -> ADP + CTP + L-glutamate + 2 H+ + phosphate in the cytosol. CTP Synthase (Glutamine) (EC 6.3.4.2), encoded by HMPREF1082_RS05010 or (HMPREF1082_RS13130 or WP_002575803.1). Rhea 26429; KEGG R00573; MetaNetX MNXR96945.
- (S)-dihydroorotate + Ubiquinone-8 -> Orotate + Ubiquinol-8 in the cytosol. dihydoorotic acid dehydrogenase (quinone8) (EC 1.3.5.2), encoded by (HMPREF1082_RS10725 and HMPREF1082_RS10730) or WP_002590452.1. MetaNetX MNXR68704.
- Orotate + 5-Phospho-alpha-D-ribose 1-diphosphate -> Orotidine 5-phosphate + Diphosphate in the cytosol. Orotidine-5-phosphate pyrophosphate phosphoribosyltransferase (EC 2.4.2.10), encoded by (HMPREF1082_RS10720 or WP_002589765.1 or WP_002565046.1) or (WP_002565195.1 or WP_002574394.1 or WP_002565194.1 or WP_038270026.1 or HMPREF1082_RS20000 or HMPREF1082_RS19565). MetaNetX MNXR69599.
- H+ + Orotidine 5-phosphate -> CO2 + UMP in the cytosol. Orotidine-5-Phosphate Decarboxylase (EC 4.1.1.23), encoded by WP_002590453.1 or HMPREF1082_RS10735. Rhea 11599; KEGG R00965; MetaNetX MNXR102190.
- (S)-dihydroorotate + Menaquinone 8 -> Menaquinol 8 + Orotate in the cytosol. dihydroorotic acid (menaquinone-8) (EC 1.3.5.2), encoded by (HMPREF1082_RS10730 and HMPREF1082_RS10725) or WP_002590452.1. MetaNetX MNXR26702.
- ATP + Uridine -> ADP + H+ + UMP in the cytosol. Uridine Kinase (ATP:Uridine) (EC 2.7.1.213, 2.7.1.48), encoded by HMPREF1082_RS08870 or WP_002590175.1. KEGG R00964; MetaNetX MNXR105162.
- GTP + Uridine -> GDP + H+ + UMP in the cytosol. uridine kinase (GTP:Uridine) (EC 2.7.1.48), encoded by HMPREF1082_RS08870 or WP_002590175.1. KEGG R00968; MetaNetX MNXR105163.
- ITP(3-) + Uridine -> H+ + IDP(3-) + UMP in the cytosol. uridine kinase (ITP:Uridine) (EC 2.7.1.48), encoded by WP_002590175.1 or HMPREF1082_RS08870. KEGG R00970; MetaNetX MNXR105164.
- alpha-D-Ribose 5-phosphate + uracil <-> H2O + Pseudouridine 5-phosphate in the cytosol. yUMP synthetase (EC 4.2.1.70), encoded by ((WP_002592137.1 or WP_002591236.1 or HMPREF1082_RS16890 or HMPREF1082_RS24430) and HMPREF1082_RS08775) or (unknown gene and HMPREF1082_RS20880 and unknown genes and HMPREF1082_RS20860 and (HMPREF1082_RS21560 or HMPREF1082_RS18880)). MetaNetX MNXR70083.

Subsystem: Pyrimidine synthesis